Citric acid cycle in Escherichia coli KTE193
Subsystem of AGORA2 Escherichia coli KTE193, a genome-scale metabolic model of Escherichia coli KTE193, version 2.01. It holds 26 reactions and 39 genes.

1. aconitase (half-reaction A, Citrate hydro-lyase) (ACONTa), EC 4.2.1.3
   Citrate ⇌ cis-Aconitate + H2O  (cytosol)
   Genes: A13W_RS06385 or ((WP_001625116.1 or A13W_RS01790) and A13W_RS01790)
   MetaNetX MNXR443

2. aconitase (half-reaction B, Isocitrate hydro-lyase) (ACONTb), EC 4.2.1.3
   cis-Aconitate + H2O ⇌ Isocitrate  (cytosol)
   Genes: A13W_RS06385 or (A13W_RS01790 and (WP_001625116.1 or A13W_RS01790))
   MetaNetX MNXR30609

3. isocitrate dehydrogenase NAD irreversible (ICDHxi)
   Isocitrate + NAD+ → 2-Oxoglutarate + CO2 + NADH  (cytosol)

4. 2-oxoglutarate dehydrogenase (r0163c), EC 1.2.4.2
   2-Oxoglutarate + H+ + Thiamine diphosphate → 3-Carboxy-1-hydroxypropyl-ThPP + CO2  (cytosol)
   Genes: 1181739.3.3997_13.peg or 1181739.3.4629_11.peg or 1181739.3.4630_12.peg
   MetaNetX MNXR70375

5. 3-Carboxy-1-hydroxypropyl-ThPP:lipoamide (3CARLPDH), EC 1.2.4.2
   3-Carboxy-1-hydroxypropyl-ThPP + lipoamide ⇌ S-Succinyldihydrolipoamide + Thiamine diphosphate  (cytosol)
   Genes: 1181739.3.3997_13.peg or 1181739.3.4629_11.peg or 1181739.3.4630_12.peg
   MetaNetX MNXR79613

6. Isocitrate Dehydrogenase (NADP) (ICDHy), EC 1.1.1.42
   Isocitrate + NADP+ → 2-Oxoglutarate + CO2 + NADPH  (cytosol)
   Genes: 1181739.3.544_7.peg

7. Isocitrate lyase (ICL), EC 4.1.3.1
   Isocitrate → glyoxylate + Succinate  (cytosol)
   Genes: 1181739.3.3355_41.peg
   MetaNetX MNXR31733

8. succinate dehydrogenase (SUCD1i)
   FAD + Succinate → FADH2 + Fumarate  (cytosol)

9. fumarate reductase (FRD2), EC 1.3.99.1
   Fumarate + Menaquinol 8 → Menaquinone 8 + Succinate  (cytosol)
   Genes: 1181739.3.3562_26.peg or 1181739.3.3563_24.peg
   MetaNetX MNXR26704

10. Malate dehydrogenase (menaquinone 8 as acceptor) (MDH3), EC 1.1.5.4
   L-malate + Menaquinone 8 → Menaquinol 8 + Oxaloacetate  (cytosol)
   Genes: 1181739.3.1370_40.peg
   MetaNetX MNXR26688

11. Malate Dehydrogenase (MDH), EC 1.1.1.299, 1.1.1.37
   L-malate + NAD+ ⇌ H+ + NADH + Oxaloacetate  (cytosol)
   Genes: 1181739.3.2513_38.peg or 1181739.3.4709_38.peg
   Rhea 21435; KEGG R00342; MetaNetX MNXR101439

12. ITP oxaloacetate carboxy lyase adding ITP phosphoenolpyruvate forming, irreversible (OAACLi)
   ITP(3-) + Oxaloacetate → CO2 + IDP(3-) + Phosphoenolpyruvate  (cytosol)
   Genes: A13W_RS11195

13. Oxaloacetate synthase, reversible (OAASr), EC 2.3.3.1, 2.3.3.3, 4.1.3.7
   Citrate + CoA + H+ ⇌ Acetyl-CoA + H2O + Oxaloacetate  (cytosol)
   Genes: 1181739.3.4622.peg
   MetaNetX MNXR1298

14. phosphoenolpyruvate carboxykinase (PPCK), EC 4.1.1.49
   ATP + Oxaloacetate → ADP + CO2 + Phosphoenolpyruvate  (cytosol)
   Genes: A13W_RS12510

15. succinate dehydrogenase (irreversible) (menaquinone8) (SUCDimq)
   Menaquinone 8 + Succinate → Fumarate + Menaquinol 8  (cytosol)
   Genes: 1181739.3.4624_29.peg or 1181739.3.4625_33.peg

16. fumarate reductase (FRD3), EC 1.3.99.1
   2-Demethylmenaquinol 8 + Fumarate → 2-Demethylmenaquinone 8 + Succinate  (cytosol)
   Genes: 1181739.3.3562_26.peg or 1181739.3.3563_24.peg
   MetaNetX MNXR69006

17. succinate dehydrogenase (irreversible) (SUCDi), EC 1.3.5.2
   Ubiquinone-8 + Succinate → Fumarate + Ubiquinol-8  (cytosol)
   Genes: 1181739.3.4624_29.peg or 1181739.3.4625_33.peg
   MetaNetX MNXR69008

18. fumarate reductase (FRD7), EC 1.3.99.1
   Fumarate + Ubiquinol-8 → Ubiquinone-8 + Succinate  (cytosol)

19. succinyl-CoA synthetase (ADP-forming) (SUCOAS), EC 6.2.1.5
   ATP + CoA + Succinate ⇌ ADP + phosphate + Succinyl-CoA  (cytosol)
   Genes: 1181739.3.4631_21.peg or 1181739.3.4632_20.peg
   MetaNetX MNXR4958

20. succinyl-CoA:enzyme N6-(dihydrolipoyl)lysine S-succinyltransferase, irreversible (r0556ci)
   dihydrolipoamide + Succinyl-CoA → S-Succinyldihydrolipoamide + CoA  (cytosol)
   Genes: 1181739.3.3997_13.peg or 1181739.3.4629_11.peg or 1181739.3.4630_12.peg

21. Fumarase (FUM), EC 4.2.1.2
   Fumarate + H2O ⇌ L-malate  (cytosol)
   Genes: 1181739.3.3485_34.peg or 1181739.3.3548_36.peg or 1181739.3.4636_37.peg or 1181739.3.585_36.peg or 1181739.3.586_34.peg
   Rhea 12463; KEGG R01082; MetaNetX MNXR99705

22. (S)-Malate:FAD oxidoreductase, irreversible (MALFADOi)
   FAD + L-malate → FADH2 + Oxaloacetate  (cytosol)
   Genes: A13W_RS18590 or WP_000758076.1

23. Malate dehydrogenase (ubiquinone 8 as acceptor) (MDH2), EC 1.1.5.4
   L-malate + Ubiquinone-8 → Oxaloacetate + Ubiquinol-8  (cytosol)
   Genes: 1181739.3.1370_40.peg
   MetaNetX MNXR69427

24. malic enzyme (NAD) (ME1), EC 1.1.1.38
   L-malate + NAD+ → CO2 + NADH + Pyruvate  (cytosol)
   Genes: WP_000433464.1 or A13W_RS00845
   MetaNetX MNXR3470

25. Citrate Lyase (CITL), EC 4.1.3.6
   Citrate → Acetate + Oxaloacetate  (cytosol)
   Genes: A13W_RS03960 or A13W_RS03965 or A13W_RS03955
   Rhea 10763; KEGG R00362; MetaNetX MNXR96731

26. succinate dehyrdogenase (SUCD4), EC 1.3.99.1
   FADH2 + Ubiquinone-8 ⇌ FAD + Ubiquinol-8  (cytosol)
   Genes: ((WP_000775540.1 or A13W_RS03490 or A13W_RS08305) and (A13W_RS08310 or A13W_RS03485)) or A13W_RS03500 or A13W_RS03495
   MetaNetX MNXR84240

Genes: 1181739.3.3997_13.peg, 1181739.3.4629_11.peg, 1181739.3.4630_12.peg, A13W_RS06385, WP_001625116.1, A13W_RS01790, A13W_RS03960, A13W_RS03965, A13W_RS03955, 1181739.3.3562_26.peg, 1181739.3.3563_24.peg, 1181739.3.3485_34.peg, 1181739.3.3548_36.peg, 1181739.3.4636_37.peg, 1181739.3.585_36.peg, 1181739.3.586_34.peg, 1181739.3.544_7.peg, 1181739.3.3355_41.peg, A13W_RS18590, WP_000758076.1, 1181739.3.2513_38.peg, 1181739.3.4709_38.peg, 1181739.3.1370_40.peg, WP_000433464.1, A13W_RS00845, A13W_RS11195, 1181739.3.4622.peg, A13W_RS12510, WP_000775540.1, A13W_RS03490, A13W_RS08305, A13W_RS08310, A13W_RS03485, A13W_RS03500, A13W_RS03495, 1181739.3.4624_29.peg, 1181739.3.4625_33.peg, 1181739.3.4631_21.peg, 1181739.3.4632_20.peg